One subsystem of lane121s003972_shovill (franciscozorrilla/soil_auxo), a genome-scale metabolic model of an organism or community that the file does not name: 15 reactions and 15 genes.
The model file names no subsystems; reactions are grouped by the subsystem or pathway that their identifiers have in BiGG, VMH, KEGG or MetaCyc, so a group may be only a fragment of its pathway.

reaction | equation | compartment | EC | gene rule | PMID
Aspartate kinase | L-Aspartate + ATP <=> 4-Phospho-L-aspartate + ADP | cytosol | 2.7.2.4 | contig00002_855 or contig00003_75 or contig00004_197 | -
Aspartate-semialdehyde dehydrogenase | L-Aspartate 4-semialdehyde + NADP+ + Phosphate <=> 4-Phospho-L-aspartate + H+ + NADPH | cytosol | 1.2.1.11 | contig00003_76 | -
L-allo-threonine dehydrogenase | L-Allo-threonine + NADP+ <=> L-2-Amino-3-oxobutanoate + H+ + NADPH | cytosol | 1.1.1.381 | contig00002_370 | -
Homoserine dehydrogenase (NADPH) | L-Homoserine + NADP+ <=> L-Aspartate 4-semialdehyde + H+ + NADPH | cytosol | 1.1.1.3 | contig00001_130 | -
Dihydrodipicolinate synthase | L-Aspartate 4-semialdehyde + Pyruvate => 2,3-Dihydrodipicolinate + 2 H2O + H+ | cytosol | - | contig00003_74 | -
Dihydrodipicolinate reductase (NADPH) | 2,3-Dihydrodipicolinate + H+ + NADPH => NADP+ + 2,3,4,5-Tetrahydrodipicolinate | cytosol | 1.3.1.26 | contig00002_238 | -
Tetrahydrodipicolinate succinylase | H2O + Succinyl-CoA + 2,3,4,5-Tetrahydrodipicolinate => CoA + N-Succinyl-2-L-amino-6-oxoheptanedioate | cytosol | 2.3.1.117 | - | -
Succinyldiaminopimelate transaminase | 2-Oxoglutarate + N-Succinyl-LL-2,6-diaminoheptanedioate <=> L-Glutamate + N-Succinyl-2-L-amino-6-oxoheptanedioate | cytosol | 2.6.1.17 | contig00046_1 | -
Homoserine kinase | ATP + L-Homoserine => ADP + H+ + O-Phospho-L-homoserine | cytosol | 2.7.1.39 | contig00001_128 | -
Threonine synthase | H2O + O-Phospho-L-homoserine => Phosphate + L-Threonine | cytosol | 4.2.3.1 | contig00001_129 | -
Succinyl-diaminopimelate desuccinylase | H2O + N-Succinyl-LL-2,6-diaminoheptanedioate => LL-2,6-Diaminoheptanedioate + Succinate | cytosol | 3.5.1.18 | contig00002_145 | -
Diaminopimelate epimerase | LL-2,6-Diaminoheptanedioate <=> Meso-2,6-Diaminoheptanedioate | cytosol | 5.1.1.7 | contig00001_121 | -
Diaminopimelate decarboxylase | Meso-2,6-Diaminoheptanedioate + H+ => CO2 + L-Lysine | cytosol | 4.1.1.20 | contig00002_327 | -
Lysine decarboxylase | H+ + L-Lysine => 1,5-Diaminopentane + CO2 | cytosol | 4.1.1.18 | contig00010_56 | -
L-allo-Threonine Aldolase | L-Allo-threonine => Acetaldehyde + Glycine | cytosol | - | - | -

Genes: contig00003_76, contig00002_855, contig00003_75, contig00004_197, contig00002_370, contig00002_327, contig00001_121, contig00002_238, contig00003_74, contig00001_130, contig00001_128, contig00010_56, contig00002_145, contig00046_1, contig00001_129

Subsystem: Threonine and Lysine Metabolism